Pathway: Amino sugar and nucleotide sugar metabolism - Sphingobium sp. WTD-1
KEGG pathway spwt00520
Organism: Sphingobium sp. WTD-1 (Prokaryotes > Bacteria > Alphaproteobacteria > Sphingobium)
Genes are placed on KEGG's reference pathway by orthology. The organism may not use every step.
Only part of this genome's gene assignments is listed here.
Class: Metabolism > Glycan biosynthesis and metabolism

UDP-MurNAc biosynthesis, Fru-6P => UDP-MurNAc (module M00995, complete in this genome)
1) D-Fructose 6-phosphate => D-Glucosamine 6-phosphate. L-Glutamine + D-Fructose 6-phosphate <=> L-Glutamate + D-Glucosamine 6-phosphate (R00768, EC 2.6.1.16). Catalysed by glutamine---fructose-6-phosphate transaminase (isomerizing): N6H05_16405, glmS (N6H05_22170).
2) D-Glucosamine 6-phosphate <=> alpha-D-Glucosamine 1-phosphate. alpha-D-Glucosamine 1-phosphate <=> D-Glucosamine 6-phosphate (R02060, EC 5.4.2.10). Catalysed by phosphoglucosamine mutase: glmM (N6H05_23220).
3) alpha-D-Glucosamine 1-phosphate => N-Acetyl-alpha-D-glucosamine 1-phosphate. Acetyl-CoA + alpha-D-Glucosamine 1-phosphate <=> CoA + N-Acetyl-alpha-D-glucosamine 1-phosphate (R05332, EC 2.3.1.157). Catalysed by bifunctional UDP-N-acetylglucosamine pyrophosphorylase / glucosamine-1-phosphate N-acetyltransferase: glmU (N6H05_22180).
4) N-Acetyl-alpha-D-glucosamine 1-phosphate => UDP-N-acetyl-alpha-D-glucosamine. UTP + N-Acetyl-alpha-D-glucosamine 1-phosphate <=> Diphosphate + UDP-N-acetyl-alpha-D-glucosamine (R00416, EC 2.7.7.23). Catalysed by bifunctional UDP-N-acetylglucosamine pyrophosphorylase / glucosamine-1-phosphate N-acetyltransferase: glmU.
5) UDP-N-acetyl-alpha-D-glucosamine => UDP-N-acetyl-3-(1-carboxyvinyl)-D-glucosamine. Phosphoenolpyruvate + UDP-N-acetyl-alpha-D-glucosamine <=> UDP-N-acetyl-3-(1-carboxyvinyl)-D-glucosamine + Orthophosphate (R00660, EC 2.5.1.7). Catalysed by UDP-N-acetylglucosamine 1-carboxyvinyltransferase: murA (N6H05_25115).
6) UDP-N-acetyl-3-(1-carboxyvinyl)-D-glucosamine => UDP-N-acetylmuramate. UDP-N-acetylmuramate + NAD+ <=> UDP-N-acetyl-3-(1-carboxyvinyl)-D-glucosamine + NADH + H+ (R03191, EC 1.3.1.98). Catalysed by UDP-N-acetylmuramate dehydrogenase: murB (N6H05_12110). Alternatively: UDP-N-acetylmuramate + NADP+ <=> UDP-N-acetyl-3-(1-carboxyvinyl)-D-glucosamine + NADPH + H+ (R03192, EC 1.3.1.98). Catalysed by UDP-N-acetylmuramate dehydrogenase: murB.

UDP-Glc biosynthesis, Glc => UDP-Glc (module M00549, complete in this genome)
1) alpha-D-Glucose => alpha-D-Glucose 6-phosphate. ATP + alpha-D-Glucose <=> ADP + alpha-D-Glucose 6-phosphate (R01786, EC 2.7.1.2). Catalysed by glucokinase: glk (N6H05_18450).
2) alpha-D-Glucose 6-phosphate <=> D-Glucose 1-phosphate. D-Glucose 1-phosphate <=> alpha-D-Glucose 6-phosphate (R00959, EC 5.4.2.2). Catalysed by phosphoglucomutase: N6H05_15190.
3) D-Glucose 1-phosphate <=> UDP-glucose. UTP + D-Glucose 1-phosphate <=> Diphosphate + UDP-glucose (R00289, EC 2.7.7.9). Catalysed by UTP--glucose-1-phosphate uridylyltransferase: N6H05_06685.

GDP-Man biosynthesis, Fru-6P => GDP-Man (module M01000, complete in this genome)
1) D-Fructose 6-phosphate <=> D-Mannose 6-phosphate. D-Mannose 6-phosphate <=> D-Fructose 6-phosphate (R00772, EC 5.3.1.8). Catalysed by mannose-1-phosphate guanylyltransferase / mannose-6-phosphate isomerase: N6H05_24330, N6H05_26495.
2) D-Mannose 6-phosphate <=> D-Mannose 1-phosphate. Reaction R01818.
3) D-Mannose 1-phosphate <=> GDP-mannose. GTP + D-Mannose 1-phosphate <=> Diphosphate + GDP-mannose (R00885, EC 2.7.7.13). Catalysed by mannose-1-phosphate guanylyltransferase / mannose-6-phosphate isomerase: N6H05_24330, N6H05_26495.

Further reactions
* UDP-glucose => UDP-glucuronate. UDP-glucose + H2O + 2 NAD+ <=> UDP-glucuronate + 2 NADH + 2 H+ (R00286, EC 1.1.1.22). Catalysed by UDPglucose 6-dehydrogenase: N6H05_16590, N6H05_24310.
* UDP-glucose <=> UDP-alpha-D-galactose (R00291, EC 5.1.3.2). Catalysed by UDP-glucose 4-epimerase: galE (N6H05_18385).
* UDP-N-acetyl-alpha-D-glucosamine <=> UDP-N-acetyl-D-mannosamine (R00420, EC 5.1.3.14). Catalysed by UDP-N-acetylglucosamine 2-epimerase (non-hydrolysing): wecB (N6H05_14270).
* N-Acetyl-D-glucosamine 6-phosphate => D-Glucosamine 6-phosphate. N-Acetyl-D-glucosamine 6-phosphate + H2O <=> D-Glucosamine 6-phosphate + Acetate (R02059, EC 3.5.1.25). Catalysed by N-acetylglucosamine-6-phosphate deacetylase: nagA (N6H05_16410).
* N-Acetyl-D-glucosamine => N-Acetyl-D-glucosamine 6-phosphate. Protein N(pi)-phospho-L-histidine + N-Acetyl-D-glucosamine <=> Protein histidine + N-Acetyl-D-glucosamine 6-phosphate (R05199, EC 2.7.1.193). Catalysed by N-acetylglucosamine PTS system EIICBA or EIICB component: nagE (N6H05_16380).
* Chitobiose => N-Acetyl-D-glucosamine. Chitobiose + H2O <=> 2 N-Acetyl-D-glucosamine (R00022, EC 3.2.1.52). Catalysed by beta-N-acetylhexosaminidase: nagZ (N6H05_11995); hexosaminidase: N6H05_16390.
* alpha-D-Glucose 6-phosphate <=> beta-D-Fructose 6-phosphate (R02740, EC 5.3.1.9). Catalysed by glucose-6-phosphate isomerase: pgi (N6H05_16225); transaldolase / glucose-6-phosphate isomerase: N6H05_26440.
* alpha-D-Glucose 6-phosphate <=> D-Fructose 6-phosphate (R13199, EC 5.3.1.9). Catalysed by glucose-6-phosphate isomerase: pgi; transaldolase / glucose-6-phosphate isomerase: N6H05_26440.
* D-Glucose 1-phosphate <=> ADP-glucose. ATP + D-Glucose 1-phosphate <=> Diphosphate + ADP-glucose (R00948, EC 2.7.7.27). Catalysed by glucose-1-phosphate adenylyltransferase: glgC (N6H05_20255).
* D-Glucose 1-phosphate => dTDP-glucose. dTTP + D-Glucose 1-phosphate <=> Diphosphate + dTDP-glucose (R02328, EC 2.7.7.24). Catalysed by glucose-1-phosphate thymidylyltransferase: rfbA (N6H05_24275).
* D-Fructose => D-Fructose 6-phosphate. ATP + D-Fructose <=> ADP + D-Fructose 6-phosphate (R00760, EC 2.7.1.4). Catalysed by fructokinase: N6H05_04915, N6H05_24810.

Modules complete in this genome
* UDP-Glc biosynthesis, Glc => UDP-Glc (M00549)
* UDP-GlcNAc biosynthesis, prokaryotes, Fru-6P => UDP-GlcNAc (M00909)
* UDP-MurNAc biosynthesis, Fru-6P => UDP-MurNAc (M00995)
* UDP-GlcA/GalA biosynthesis, UDP-Glc => UDP-GlcA => UDP-GalA (M00999)
* GDP-Man biosynthesis, Fru-6P => GDP-Man (M01000)
